Monobactam biosynthesis - Chlamydia trachomatis D/SotonD6
KEGG pathway ctrt00261
Organism: Chlamydia trachomatis D/SotonD6 (Prokaryotes > Bacteria > Chlamydiota > Chlamydia)
Derived from the reference map by orthology, which does not show that the pathway is active here.
Class: Metabolism > Biosynthesis of other secondary metabolites

Monobactams are beta-lactam antibiotics containing a monocyclic beta-lactam nucleus, which is structurally different from penicillin and cephalosporin core structures with another fused ring. This diagram shows biosynthesis of nocardicin A, a naturally occurring monobactam, via the pentapeptide formed by condensation of L-4-hydroxyphenylglycine (L-pHPG), L-arginine and L-serine. Other naturally occurring monobactams are also shown but the biosynthetic pathway is not yet fully characterized. Sulfazecin and other 3-aminomonobactamic acid derivatives are derived from serine or threonine, and tabtoxinine-beta-lactam is a phytotoxin. Aztreonam, a synthetic monobactam originally isolated as SQ 26,180 from Chromobacterium violaceum, is the first clinically used monobactam.

Reactions:
L-Aspartate => 4-Phospho-L-aspartate. ATP + L-Aspartate <=> ADP + 4-Phospho-L-aspartate (R00480, EC 2.7.2.4). Catalysed by aspartate kinase: SOTOND6_00380.
Pyruvate + L-Aspartate 4-semialdehyde => (2S,4S)-4-Hydroxy-2,3,4,5-tetrahydrodipicolinate. L-Aspartate 4-semialdehyde + Pyruvate <=> (2S,4S)-4-Hydroxy-2,3,4,5-tetrahydrodipicolinate + H2O (R10147, EC 4.3.3.7). Catalysed by 4-hydroxy-tetrahydrodipicolinate synthase: SOTOND6_00379.
(2S,4S)-4-Hydroxy-2,3,4,5-tetrahydrodipicolinate => 2,3,4,5-Tetrahydrodipicolinate. 2,3,4,5-Tetrahydrodipicolinate + NAD+ + H2O <=> (2S,4S)-4-Hydroxy-2,3,4,5-tetrahydrodipicolinate + NADH + H+ (R04198, EC 1.17.1.8). Catalysed by 4-hydroxy-tetrahydrodipicolinate reductase: SOTOND6_00382.
(2S,4S)-4-Hydroxy-2,3,4,5-tetrahydrodipicolinate => 2,3,4,5-Tetrahydrodipicolinate. 2,3,4,5-Tetrahydrodipicolinate + NADP+ + H2O <=> (2S,4S)-4-Hydroxy-2,3,4,5-tetrahydrodipicolinate + NADPH + H+ (R04199, EC 1.17.1.8). Catalysed by 4-hydroxy-tetrahydrodipicolinate reductase: SOTOND6_00382.

Other genes on the map:
SOTOND6_00381: aspartate-semialdehyde dehydrogenase [K00133; EC 1.2.1.11]
